# Carbapenem biosynthesis - Clostridium acetobutylicum DSM 1731
KEGG pathway cae00332
Organism: Clostridium acetobutylicum DSM 1731 (Prokaryotes > Bacteria > Clostridia > Clostridium)
Projected from a reference pathway through KEGG orthologs, so not all of it need apply to this organism.
Class: Metabolism > Biosynthesis of other secondary metabolites

## Reactions
L-Glutamate => L-Glutamyl 5-phosphate. ATP + L-Glutamate <=> ADP + L-Glutamyl 5-phosphate (R00239, EC 2.7.2.11). Catalysed by glutamate 5-kinase: proB (SMB_G3289).
L-Glutamyl 5-phosphate => L-Glutamate 5-semialdehyde. L-Glutamate 5-semialdehyde + Orthophosphate + NADP+ <=> L-Glutamyl 5-phosphate + NADPH + H+ (R03313, EC 1.2.1.41). Catalysed by glutamate-5-semialdehyde dehydrogenase: proA (SMB_G3290).
